Halo-GEM_v1 (Halo-GEM), a genome-scale metabolic model of an organism that the file does not name: subsystems with one or two reactions (part 3 of 3)

1. CoB-CoM heterodisulfide reductase, EC 1.8.98.1
   CoB-CoM heterodisulfide + dihydromethanophenazine => coenzyme B + methanophenazine + coenzyme M  (cytosol)
   Genes: TD01GL000413
Subsystem: coenzyme B/coenzyme M regeneration I (methanophenazine-dependent)

1. glycine oxidase/deaminase, EC 1.4.3.19
   glycine + oxygen + H2O => ammonium + glyoxylate + hydrogen peroxide  (cytosol)
   Genes: TD01GL003211
Subsystem: butanol and isobutanol biosynthesis (engineered)

1. hydroxybenzoquinone reductase;2-hydroxy-1,4-benzoquinone reductase, EC 1.6.5.7
   2-hydroxy-1,4-benzoquinone + NADH + 2 H+ => hydroxyquinol + NAD+  (cytosol)
   Genes: TD01GL001833
Subsystem: 4-nitrophenol degradation II;2,4,5-trichlorophenoxyacetate degradation

1. mycothiol-arsenate ligase, EC 2.8.4.2
   arsenate + mycothiol => mycothiol-arsenate conjugate + H2O  (cytosol)
   Genes: TD01GL001296
Subsystem: arsenate detoxification III (mycothiol)

1. 4-guanidinobutyraldehyde dehydrogenase, EC 1.2.1.54
   4-guanidinobutyraldehyde + NAD+ + H2O => 4-guanidinobutanoate + NADH + 2 H+  (cytosol)
   Genes: TD01GL003388 or TD01GL003376
Subsystem: L-arginine degradation IX (arginine:pyruvate transaminase pathway);L-arginine degradation VIII (arginine oxidase pathway)

1. 2-aminomuconic 6-semialdehyde dehydrogenase;2-aminomuconate-semialdehyde dehydrogenase;2-aminomuconate semialdehyde dehydrogenase;2-aminomucoate semialdehyde dehydrogenase;2-aminomuconate 6-semialdehyde dehydrogenase, EC 1.2.1.32
   (2Z,4E)-2-amino-6-oxohexa-2,4-dienoate + NAD+ + H2O => (2Z,4E)-2-aminomuconate + NADH + H+  (cytosol)
   Genes: TD01GL000433
Subsystem: 2-amino-3-carboxymuconate semialdehyde degradation to 2-hydroxypentadienoate;2-aminophenol degradation;2-amino-3-carboxymuconate semialdehyde degradation to glutaryl-CoA;2-nitrobenzoate degradation I

1. alpha-aminoadipic semialdehyde dehydrogenase, EC 1.2.1.31
   (S)-2-amino-6-oxohexanoate + NAD(P)+ + H2O => L-2-aminoadipate + NADH-P-OR-NOP + 2 H+  (cytosol)
   Genes: TD01GL003503
Subsystem: L-lysine degradation XI (mammalian)

1. NAD-dependent formate dehydrogenase;NAD+-dependent formate dehydrogenase, EC 1.17.1.9
   formate + NAD+ <=> CO2 + NADH  (cytosol)
   Genes: TD01GL000419 or TD01GL000420
Subsystem: oxalate degradation VI;oxalate degradation III;formate oxidation to CO2;purine nucleobases degradation II (anaerobic);purine nucleobases degradation I (anaerobic)

1. glyceraldehyde-3-phosphate dehydrogenase, EC 1.2.1.13
   3-phospho-D-glyceroyl-phosphate + NADPH + H+ => D-glyceraldehyde 3-phosphate + NADP+ + phosphate  (cytosol)
   Genes: TD01GL001582
Subsystem: Calvin-Benson-Bassham cycle

1. cob(II)alamin reductase
   2 CPD-20904 + Reduced-Flavoproteins => 2 CPD-20905 + Oxidized-Flavoproteins + 2 H+  (cytosol)
   Genes: TD01GL002016
Subsystem: adenosylcobalamin salvage from cobalamin;cobalamin salvage (eukaryotic)

1. ethanol dehydrogenase;alcohol dehydrogenase, EC 1.1.5.5
   acetaldehyde + UQH2 => ethanol + UQ  (cytosol)
   Genes: TD01GL003461
Subsystem: long chain fatty acid ester synthesis (engineered)

1. icotinate-nucleotide--benzimidazole phosphoribosyltransferase, EC 2.4.2.21
   5-methylbenzimidazole + beta-nicotinate D-ribonucleotide => 5-methylbenzimidazole ribotide phosphate + nicotinate + H+  (cytosol)
   Genes: TD01GL001445
Subsystem: 5-methylbenzimidazolyl adenosylcobamide biosynthesis from adenosylcobinamide-GDP

1. decaprenyl diphosphate phosphatase
   mono-trans,octa-cis-decaprenyl diphosphate + H2O => trans,octacis-decaprenyl phosphate + H+ + phosphate  (cytosol)
   Genes: TD01GL003775
Subsystem: mono-trans, poly-cis decaprenyl phosphate biosynthesis

1. acyl-CoA oxidase;acyl coA oxidase;fatty acyl-CoA oxidase;fatty-acyl coenzyme A oxidase;acyl-coenzyme A oxidase;branched chain fatty acyl-CoA oxidase, EC 1.3.3.6
   oxygen + Saturated-Fatty-Acyl-CoA => hydrogen peroxide + trans-2,3-dehydroacyl-CoA  (cytosol)
   Genes: TD01GL000715
Subsystem: methyl ketone biosynthesis (engineered);fatty acid beta-oxidation (peroxisome, yeast);fatty acid beta-oxidation VI (peroxisome);fatty acid beta-oxidation II (peroxisome)

1. pre-bisucaberin synthetase
   ATP + 2 N-hydroxy-N-succinylcadaverine => AMP + pre-bisucaberin + diphosphate + H+  (cytosol)
   Genes: TD01GL003570
2. pre-bisucaberin cyclase
   ATP + pre-bisucaberin => AMP + bisucaberin + diphosphate + H+  (cytosol)
   Genes: TD01GL003570
Subsystem: bisucaberin biosynthesis

1. 3-hydroxyanthranilate 3,4-dioxygenase, EC 1.13.11.6
   3-hydroxyanthranilate + oxygen => 2-amino-3-carboxymuconate-6-semialdehyde + H+  (cytosol)
   Genes: TD01GL000439
Subsystem: L-tryptophan degradation to 2-amino-3-carboxymuconate semialdehyde;2-nitrobenzoate degradation I;L-tryptophan degradation XII (Geobacillus);L-tryptophan degradation XI (mammalian, via kynurenine)

1. putrescine N-hydroxylase
   NADPH + oxygen + putrescine => N-hydroxyputrescine + NADP+ + H2O  (cytosol)
   Genes: TD01GL003568
Subsystem: alcaligin biosynthesis;putrebactin biosynthesis

1. beta-tabtoxin peptidase
   beta-tabtoxin + H2O => tabtoxinine-beta-lactam + L-threonine  (cytosol)
   Genes: TD01GL003514
Subsystem: tabtoxinine-beta-lactam biosynthesis

1. UDP-N-acetyl-alpha-D-muramoyl-L-alanyl-L-glutamate epimerase
   ATP + UDP-N-acetyl-alpha-D-muramoyl-L-alanyl-L-glutamate + H2O => AMP + diphosphate + H+ + UDP-N-acetyl-alpha-D-muramoyl-L-alanyl-D-glutamate  (cytosol)
   Genes: TD01GL000461
Subsystem: UDP-N-acetylmuramoyl-pentapeptide biosynthesis III (meso-diaminopimelate containing)

1. hydroxycadaverine acyl transferase;hydroxycadaverine succinyl-transferase
   N-hydroxycadaverine + succinyl-CoA => CoA + N-hydroxy-N-succinylcadaverine  (cytosol)
   Genes: TD01GL003570
Subsystem: bisucaberin biosynthesis;desferrioxamine E biosynthesis;desferrioxamine B biosynthesis

1. 2-(hydroxymethyl)glutarate dehydrogenase, EC 1.1.1.291
   (S)-2-formylglutarate + NADH + H+ => (S)-2-hydroxymethylglutarate + NAD+  (cytosol)
   Genes: TD01GL001052
2. 3-methylitaconate Delta-isomerase, EC 5.3.3.6
   (R)-3-methylitaconate => dimethylmaleate  (cytosol)
   Genes: TD01GL001251
Subsystem: nicotinate degradation III

1. dihydroorotate dehydrogenase, EC 1.3.5.2
   (S)-dihydroorotate + ETR-Quinones => ETR-Quinols + orotate  (cytosol)
   Genes: TD01GL001120
Subsystem: UMP biosynthesis I

1. beta-etherase
   (2R)-3-hydroxy-1-(4-hydroxy-3-methoxyphenyl)-2-(2-methoxyphenoxy)propan-1-one + glutathione => (2R)-2-(glutathion-S-yl)-3-hydroxy-1-(4-hydroxy-3-methoxyphenyl)propan-1-one + guaiacol  (cytosol)
   Genes: TD01GL003028
Subsystem: guaiacylglycerol-beta-guaiacyl ether degradation

1. 2-methylacetoacetyl-coenzyme A reductase;3-hydroxy-2-methylbutyryl-CoA dehydrogenase, EC 1.1.1.178
   (2S,3S)-3-hydroxy-2-methylbutanoyl-CoA + NAD+ <=> 2-methylacetoacetyl-CoA + NADH + H+  (cytosol)
   Genes: TD01GL001303
Subsystem: fermentation to 2-methylbutanoate;L-isoleucine degradation I

1. glutathione-specific gamma-glutamylcyclotransferase, EC 4.3.2.7
   glutathione => 5-oxo-L-proline + L-cysteinylglycine  (cytosol)
   Genes: TD01GL003394
Subsystem: 5-oxo-L-proline metabolism

1. UDP-N-acetyl-alpha-D-glucosamine 6-dehydrogenase;UDP-N-acetylglucosamine 6-dehydrogenase, EC 1.1.1.136
   2 NAD+ + UDP-N-acetyl-alpha-D-glucosamine + H2O => 2 NADH + 3 H+ + UDP-N-acetyl-alpha-D-glucosaminouronate  (cytosol)
   Genes: TD01GL002513
Subsystem: UDP-N-acetyl-alpha-D-galactosaminuronate biosynthesis;UDP-2,3-diacetamido-2,3-dideoxy-alpha-D-mannuronate biosynthesis

1. fumarate reductase, EC 1.3.5.4
   fumarate + MQH2 <=> Menaquinones + succinate  (cytosol)
   Genes: TD01GL002096 or TD01GL002097
Subsystem: glycerol-3-phosphate to fumarate electron transfer;hydrogen to fumarate electron transfer;reductive TCA cycle II;incomplete reductive TCA cycle;reductive TCA cycle I;mixed acid fermentation;NADH to fumarate electron transfer;TCA cycle VIII (helicobacter);pyruvate fermentation to propanoate I

1. nitrate reductase;menaquinol:nitrate oxidoreductase, EC 1.7.5.1
   MQH2 + nitrate => Menaquinones + nitrite + H2O  (cytosol)
   Genes: TD01GL002105 or TD01GL002108
Subsystem: nitrate reduction IX (dissimilatory);nitrate reduction VIII (dissimilatory);nitrate reduction III (dissimilatory)

1. glycerol-3-phosphate dehydrogenase, EC 1.1.5.3
   ETR-Quinones + sn-glycerol 3-phosphate => glycerone phosphate + ETR-Quinols  (cytosol)
   Genes: TD01GL002131
Subsystem: glycerophosphodiester degradation;glycerol degradation I;glycerol-3-phosphate shuttle

1. NADH:menaquinone oxidoreductase (H+-transporting)
   Menaquinones + NADH + H+ => MQH2 + NAD+  (cytosol)
   Genes: TD01GL002642
Subsystem: NADH to hydrogen peroxide electron transfer;NADH to trimethylamine N-oxide electron transfer;NADH to dimethyl sulfoxide electron transfer;nitrate reduction VIII (dissimilatory);NADH to fumarate electron transfer

1. S-sulfo-L-cysteine synthase;S-sulfocysteine synthase, EC 2.5.1.144
   O-acetyl-L-serine + thiosulfate <=> acetate + H+ + S-sulfo-L-cysteine  (cytosol)
   Genes: TD01GL002222
2. S-sulfo-L-cysteine reductase
   Red-Glutaredoxins + S-sulfo-L-cysteine => L-cysteine + Ox-Glutaredoxins + H+ + sulfite  (cytosol)
   Genes: TD01GL001908
Subsystem: L-cysteine biosynthesis VII (from S-sulfo-L-cysteine)

1. D-alanine:quinone oxidoreductase (deaminating)
   D-alanine + ETR-Quinones + H2O => ammonium + ETR-Quinols + pyruvate  (cytosol)
   Genes: TD01GL003398
Subsystem: L-alanine degradation I

1. cytochrome bd-II terminal oxidase;cytochrome bd-I ubiquinol oxidase
   oxygen + 2 UQH2 => 2 UQ + 2 H2O  (cytosol)
   Genes: TD01GL001815 or TD01GL001816 or TD01GL001704
Subsystem: pyruvate to cytochrome bd oxidase electron transfer;NADH to cytochrome bd oxidase electron transfer II;succinate to cytochrome bd oxidase electron transfer;NADH to cytochrome bd oxidase electron transfer I

1. 2-keto-3-methyl-valerate dehydrogenase;3-methyl-2-oxopentanoate dehydrogenase, EC 1.2.1.25
   (S)-3-methyl-2-oxopentanoate + CoA + NAD+ <=> 2-methylbutanoyl-CoA + CO2 + NADH  (cytosol)
   Genes: TD01GL001060 or TD01GL000554
Subsystem: L-isoleucine degradation I

1. 3-fumarylpyruvate hydrolase, EC 3.7.1.20
   3-fumarylpyruvate + H2O => fumarate + H+ + pyruvate  (cytosol)
   Genes: TD01GL003172
Subsystem: gentisate degradation I;5-nitroanthranilate degradation

1. factor-independent urate hydroxylase
   A(H2) + oxygen + urate => (S)-5-hydroxyisourate + an oxidized electron carrier + H2O  (cytosol)
   Genes: TD01GL003023 or TD01GL001373
Subsystem: urate conversion to allantoin III

1. succinate dehydrogenase (ubiquinone);succinate:quinone oxidoreductase;succinate-ubiquinone reductase, EC 1.3.5.1
   succinate + UQ => fumarate + UQH2  (cytosol)
   Genes: TD01GL001057 or TD01GL001056 or TD01GL001054
Subsystem: TCA cycle III (animals);aerobic respiration I (cytochrome c);aerobic respiration II (cytochrome c) (yeast);aerobic respiration III (alternative oxidase pathway);succinate to cytochrome bd oxidase electron transfer;succinate to cytochrome bo oxidase electron transfer

1. tryptophanmdashpyruvate aminotransferase;L-tryptophan:pyruvate aminotransferase, EC 2.6.1.99
   pyruvate + L-tryptophan <=> (indol-3-yl)pyruvate + L-alanine  (cytosol)
   Genes: TD01GL003196 or TD01GL000684
Subsystem: indolmycin biosynthesis;indole-3-acetate biosynthesis I

1. glucose dehydrogenase;D-glucose dehydrogenase, EC 1.1.5.2
   D-Glucose + UQ => D-glucono-1,5-lactone + UQH2  (cytosol)
   Genes: TD01GL000836
Subsystem: glucose and glucose-1-phosphate degradation;glucose degradation (oxidative);L-ascorbate biosynthesis VI (engineered pathway)

1. ribose-5-phosphate isomerase;ribose-5-phosphate isomerase A;ribose 5-phosphate isomerase, EC 5.3.1.6
   ribose-5-phosphate <=> D-ribulose 5-phosphate  (cytosol)
   Genes: TD01GL000020
Subsystem: Bifidobacterium shunt;Calvin-Benson-Bassham cycle;Rubisco shunt;pentose phosphate pathway (non-oxidative branch);formaldehyde assimilation III (dihydroxyacetone cycle);formaldehyde assimilation II (assimilatory RuMP Cycle)

1. ubiquinol:nitrate oxidoreductase, EC 1.7.5.1
   nitrate + UQH2 => nitrite + UQ + H2O  (cytosol)
   Genes: TD01GL002108
Subsystem: nitrate reduction VIIIb (dissimilatory)

1. glyphosate oxidase, EC 1.4.3.19
   glyphosate + oxygen + H2O => (aminomethyl)phosphonate + glyoxylate + hydrogen peroxide  (cytosol)
   Genes: TD01GL003211
Subsystem: glyphosate degradation II

1. glyphosate oxidoreductase, EC 1.5.3.23
   2 glyphosate + oxygen => 2 (aminomethyl)phosphonate + 2 glyoxylate  (cytosol)
   Genes: TD01GL000331
Subsystem: glyphosate degradation I

1. L-proline betaine N-demethylase
   L-proline betaine + NADH-P-OR-NOP + oxygen + H+ => N-methyl-L-proline + formaldehyde + NAD(P)+ + H2O  (cytosol)
   Genes: TD01GL000421 or TD01GL000422
2. N-methy-L-proline N-demethylase;N-methyl-L-proline N-demethylase
   N-methyl-L-proline + oxygen + H2O => formaldehyde + hydrogen peroxide + L-proline  (cytosol)
   Genes: TD01GL000412
Subsystem: proline betaine degradation

1. adenosyl-cobyrate synthase;adenosyl-cobyric acid synthase, EC 6.3.5.10
   4 ATP + adenosyl-cob(III)yrinate a,c-diamide + 4 L-glutamine + 4 H2O => 4 ADP + adenosylcobyrate + 4 L-glutamate + 4 H+ + 4 phosphate  (cytosol)
   Genes: TD01GL001527
Subsystem: adenosylcobinamide-GDP biosynthesis from cobyrinate a,c-diamide

1. D-xylonate dehydratase, EC 4.2.1.82
   D-xylonate => 2-dehydro-3-deoxy-D-arabinonate + H2O  (cytosol)
   Genes: TD01GL002089
Subsystem: D-xylose degradation III;D-xylose degradation V;D-xylose degradation IV;ethylene glycol biosynthesis (engineered)

1. cyclohex-1-ene-1-carboxyl-CoA hydratase
   cyclohex-1-ene-1-carbonyl-CoA + H2O => 2-hydroxy-cyclohexane-1-carbonyl-CoA  (cytosol)
   Genes: TD01GL000569
Subsystem: benzoyl-CoA degradation III (anaerobic)

1. 5-aminovalerate aminotransferase;5-aminovalerate transaminase, EC 2.6.1.48
   2-oxoglutarate + 5-aminopentanoate <=> glutarate semialdehyde + L-glutamate  (cytosol)
   Genes: TD01GL002450 or TD01GL000712
Subsystem: L-lysine degradation X;L-lysine degradation IV;L-lysine degradation III

1. (S)-ureidoglycine aminohydrolase, EC 3.5.3.26
   (S)-ureidoglycine + H2O => ammonium + (S)-ureidoglycolate  (cytosol)
   Genes: TD01GL003017
Subsystem: allantoin degradation to ureidoglycolate II (ammonia producing);allantoin degradation to glyoxylate II

1. ureidoglycolate urea-lyase;ureidoglycolate lyase, EC 4.3.2.3
   (S)-ureidoglycolate => glyoxylate + urea  (cytosol)
   Genes: TD01GL003016
Subsystem: allantoin degradation to glyoxylate III;allantoin degradation to glyoxylate I

1. urease, EC 3.5.1.5
   2 H+ + urea + H2O <=> 2 ammonium + CO2  (cytosol)
   Genes: TD01GL003593 or TD01GL003594 or TD01GL003592
Subsystem: urea degradation II

1. acyl-CoA synthetase;short chain fatty acid CoA ligase;octanoyl-CoA synthetase, EC 6.2.1.3
   ATP + CoA + octanoate => AMP + octanoyl-CoA + diphosphate  (cytosol)
   Genes: TD01GL001319
Subsystem: 6-gingerol analog biosynthesis (engineered);octane oxidation

1. UDP-N-acetylmuramoyl-L-alanyl-D-glutamatemdash2,6-diaminopimelate ligase;UDP-N-acetylmuramoyl-L-alanyl-D-glutamate--2,6-diaminopimelate ligase, EC 6.3.2.13
   ATP + meso-diaminopimelate + UDP-N-acetyl-alpha-D-muramoyl-L-alanyl-D-glutamate => ADP + H+ + phosphate + UDP-N-acetyl-alpha-D-muramoyl-L-alanyl-gamma-D-glutamyl-meso-2,6-diaminopimelate  (cytosol)
   Genes: TD01GL002306
2. D-alanyl-D-alanine-adding enzyme;UDP-N-acetylmuramoyl-tripeptide--D-alanyl-D-alanine ligase, EC 6.3.2.10
   ATP + D-alanyl-D-alanine + UDP-N-acetyl-alpha-D-muramoyl-L-alanyl-gamma-D-glutamyl-meso-2,6-diaminopimelate => ADP + UDP-N-acetyl-alpha-D-muramoyl-L-alanyl-gamma-D-glutamyl-meso-2,6-diaminopimeloyl-D-alanyl-D-alanine + H+ + phosphate  (cytosol)
   Genes: TD01GL002617 or TD01GL002305
Subsystem: UDP-N-acetylmuramoyl-pentapeptide biosynthesis III (meso-diaminopimelate containing);UDP-N-acetylmuramoyl-pentapeptide biosynthesis I (meso-diaminopimelate containing)

1. acireductone dioxygenase [nickel(II)-requiring];1,2-dihydroxy-5-(methylthio)pent-1-en-3-one:oxygen oxidoreductase (formate- and CO-forming), EC 1.13.11.53
   1,2-dihydroxy-5-(methylsulfanyl)pent-1-en-3-one + oxygen => carbon monoxide + 3-(methylsulfanyl)propanoate + formate + H+  (cytosol)
   Genes: TD01GL003305
Subsystem: 3-methylthiopropanoate biosynthesis

1. 3-keto-5-aminohexanoate cleavage enzyme;3-keto,5-aminohexanoate cleavage enzyme, EC 2.3.1.247
   acetyl-CoA + (S)-5-amino-3-oxohexanoate <=> acetoacetate + (S)-3-aminobutanoyl-CoA  (cytosol)
   Genes: TD01GL002428
Subsystem: L-lysine fermentation to acetate and butanoate

1. isopropanol dehydrogenase;propan-2-ol dehydrogenase
   propan-2-ol + NAD+ <=> acetone + NADH + H+  (cytosol)
   Genes: TD01GL002995 or TD01GL000418 or TD01GL000945
Subsystem: propane degradation II;propane degradation I

1. diaminobutanoate acetyltransferase, EC 2.3.1.178
   acetyl-CoA + L-2,4-diaminobutanoate <=> CoA + (2S)-4-acetamido-2-aminobutanoate + H+  (cytosol)
   Genes: TD01GL001859
2. ectoine synthase, EC 4.2.1.108
   (2S)-4-acetamido-2-aminobutanoate => ectoine + H2O  (cytosol)
   Genes: TD01GL001857
Subsystem: ectoine biosynthesis

1. diaminobutyrate aminotransferase;L-2,4-diaminobutyrate:2-ketoglutarate 4-aminotransferase;diaminobutyrate--2-oxoglutarate transaminase;diaminobutyratemdash2-oxoglutarate transaminase;diaminobutyrate-2-oxoglutarate transaminase;L-2,4-diaminobutyrate aminotransferase, EC 2.6.1.76
   2-oxoglutarate + L-2,4-diaminobutanoate <=> L-glutamate + L-aspartate 4-semialdehyde  (cytosol)
   Genes: TD01GL001858
Subsystem: rhizobactin 1021 biosynthesis;baumannoferrin biosynthesis;ectoine degradation;norspermidine biosynthesis;pyoverdine I biosynthesis;ectoine biosynthesis

1. (R)-2-methylmalate hydro-lyase (2-methylmaleate-forming), EC 4.2.1.35
   (R)-citramalate <=> citraconate + H2O  (cytosol)
   Genes: TD01GL001628
Subsystem: 2,5-xylenol and 3,5-xylenol degradation;L-isoleucine biosynthesis II

1. quercetin 2,3-dioxygenase, EC 1.13.11.24
   quercetin + oxygen => 2-protocatechuoylphloroglucinolcarboxylate + carbon monoxide  (cytosol)
   Genes: TD01GL003627
Subsystem: rutin degradation

1. pyruvate carboxylase, EC 6.4.1.1
   ATP + hydrogencarbonate + pyruvate => ADP + oxaloacetate + H+ + phosphate  (cytosol)
   Genes: TD01GL000745
Subsystem: gluconeogenesis II (Methanobacterium thermoautotrophicum);incomplete reductive TCA cycle;gluconeogenesis III;Methanobacterium thermoautotrophicum biosynthetic metabolism

1. pyrroline-5-carboxylate reductase;PCA reductase, EC 1.5.1.2
   (S)-1-pyrroline-5-carboxylate + NADH-P-OR-NOP + 2 H+ => NAD(P)+ + L-proline  (cytosol)
   Genes: TD01GL000386
Subsystem: L-ornithine degradation II (Stickland reaction);L-proline biosynthesis III;L-proline biosynthesis I;L-arginine degradation VI (arginase 2 pathway);L-proline biosynthesis II (from arginine)

1. phosphomethylpyrimidine synthase, EC 4.1.99.17
   5-amino-1-(5-phospho-beta-D-ribosyl)imidazole + S-Adenosyl-L-methionine => 4-amino-2-methyl-5-(phosphooxymethyl)pyrimidine + carbon monoxide + 5'-deoxyadenosine + formate + L-methionine + 3 H+  (cytosol)
   Genes: TD01GL000947
Subsystem: 4-amino-2-methyl-5-diphosphomethylpyrimidine biosynthesis

1. ribose-phosphate pyrophosphokinase;ribose-phosphate diphosphokinase, EC 2.7.6.1
   ATP + ribose-5-phosphate <=> AMP + H+ + 5-phospho-alpha-D-ribose 1-diphosphate  (cytosol)
   Genes: TD01GL001184
Subsystem: PRPP biosynthesis

1. protoporphyrinogen oxidase;protoporphyrinogen IX oxidase, EC 1.3.3.4
   3 oxygen + protoporphyrinogen IX => 3 hydrogen peroxide + protoporphyrin IX  (cytosol)
   Genes: TD01GL003797
Subsystem: 3,8-divinyl-chlorophyllide a biosynthesis I (aerobic, light-dependent);3,8-divinyl-chlorophyllide a biosynthesis III (aerobic, light independent);superpathway of heme b biosynthesis from uroporphyrinogen-III;heme b biosynthesis I (aerobic)

1. propionyl-CoA synthetase;propanoate:CoA ligase (AMP-forming);propionate-CoA ligase, EC 6.2.1.17
   ATP + CoA + propanoate => AMP + diphosphate + propanoyl-CoA  (cytosol)
   Genes: TD01GL001777
Subsystem: 2-methylcitrate cycle II;L-isoleucine biosynthesis IV;2-methylcitrate cycle I;beta-alanine biosynthesis II

1. acyl-CoA thioesterase, EC 3.1.2.2
   Saturated-Fatty-Acyl-CoA + H2O => CoA + CPD66-39 + H+  (cytosol)
   Genes: TD01GL002597
Subsystem: acyl-CoA hydrolysis

1. proline racemase, EC 5.1.1.4
   L-proline <=> D-proline  (cytosol)
   Genes: TD01GL002750
Subsystem: L-ornithine degradation II (Stickland reaction)

1. TMP diphosphorylase;thiamine-phosphate diphosphorylase;thiamine monophosphate pyrophosphorylase;thiamine phosphate synthase, EC 2.5.1.3
   4-amino-2-methyl-5-(diphosphooxymethyl)pyrimidine + H+ + 4-methyl-5-(2-phosphooxyethyl)thiazole => diphosphate + thiamine phosphate  (cytosol)
   Genes: TD01GL000220 or TD01GL003798
Subsystem: thiamine salvage IV (yeast);thiamine formation from pyrithiamine and oxythiamine (yeast);thiamine diphosphate biosynthesis IV (eukaryotes);thiamine salvage II

1. phosphodeoxyribomutase;alpha-D-ribose 1,5-phosphomutase, EC 5.4.2.7
   alpha-D-ribose-1-phosphate <=> ribose-5-phosphate  (cytosol)
   Genes: TD01GL000924
Subsystem: purine ribonucleosides degradation

1. tagatose-1,6-bisphosphate aldolase;D-tagatose-1,6-bisphosphate aldolase;D-tagatose-1,6-diphosphate aldolase, EC 4.1.2.40
   D-tagatofuranose 1,6-bisphosphate => glycerone phosphate + D-glyceraldehyde 3-phosphate  (cytosol)
   Genes: TD01GL000048
Subsystem: galactitol degradation;lactose and galactose degradation I;N-acetyl-D-galactosamine degradation;D-galactosamine and N-acetyl-D-galactosamine degradation

1. phosphonoacetaldehyde hydrolase, EC 3.11.1.1
   phosphonoacetaldehyde + H2O <=> acetaldehyde + H+ + phosphate  (cytosol)
   Genes: TD01GL003425
Subsystem: 2-aminoethylphosphonate degradation I

1. sulfate adenylyltransferase;ATP sulfurylase, EC 2.7.7.4
   ATP + H+ + sulfate <=> adenosine 5'-phosphosulfate + diphosphate  (cytosol)
   Genes: TD01GL002497 or TD01GL002416 or TD01GL002496 or TD01GL002415
Subsystem: dissimilatory sulfate reduction II (to thiosulfate);dissimilatory sulfate reduction I (to hydrogen sufide));assimilatory sulfate reduction III;assimilatory sulfate reduction II;sulfate activation for sulfonation;sulfite oxidation III

1. phosphotransbutyrylase, EC 2.3.1.19
   butanoyl-CoA + phosphate <=> butanoyl phosphate + CoA  (cytosol)
   Genes: TD01GL002066
Subsystem: pyruvate fermentation to butanoate

1. CDP-diacylglycerol glycerol-3-phosphate 3-phosphatidyltransferase;phosphatidylglycerophosphate synthase;CDP-diacylglycerol--glycerol-3-phosphate 3-phosphatidyltransferase;phosphatidylglycerolphosphate synthase, EC 2.7.8.5
   CDP-DAG + sn-glycerol 3-phosphate => CMP + 1-(3-sn-phosphatidyl)-sn-glycerol 3-phosphate + H+  (cytosol)
   Genes: TD01GL001261
2. phosphatidylglycerophosphatase;phosphatidylglycerolphosphate phosphatase, EC 3.1.3.27
   1-(3-sn-phosphatidyl)-sn-glycerol 3-phosphate + H2O => L-1-PHOSPHATIDYL-GLYCEROL + phosphate  (cytosol)
   Genes: TD01GL002569
Subsystem: type I lipoteichoic acid biosynthesis (S. aureus);cardiolipin biosynthesis II;cardiolipin biosynthesis III;phosphatidylglycerol biosynthesis I (plastidic);phosphatidylglycerol biosynthesis II (non-plastidic);cardiolipin biosynthesis I

1. phospho-N-acetylmuramoyl-pentapeptide-transferase, EC 2.7.8.13
   UDP-N-acetyl-alpha-D-muramoyl-L-alanyl-gamma-D-glutamyl-meso-2,6-diaminopimeloyl-D-alanyl-D-alanine + di-trans,octa-cis-undecaprenyl phosphate => undecaprenyldiphospho-N-acetylmuramoyl-L-alanyl-gamma-D-glutamyl-meso-2,6-diaminopimeloyl-D-alanyl-D-alanine + UMP  (cytosol)
   Genes: TD01GL002304
2. N-acetylglucosaminyl transferase, EC 2.4.1.227
   undecaprenyldiphospho-N-acetylmuramoyl-L-alanyl-gamma-D-glutamyl-meso-2,6-diaminopimeloyl-D-alanyl-D-alanine + UDP-N-acetyl-alpha-D-glucosamine <=> ditrans,octacis-undecaprenyldiphospho-[(N-acetyl-beta-D-glucosaminyl)-(1,4)-]-N-acetyl-alpha-D-muramoyl-L-alanyl-gamma-D-glutamyl-meso-2,6-diaminopimeloyl-D-alanyl-D-alanine + H+ + UDP  (cytosol)
   Genes: TD01GL002301
Subsystem: peptidoglycan biosynthesis I (meso-diaminopimelate containing)

1. phosphoenolpyruvate carboxylase, EC 4.1.1.31
   hydrogencarbonate + phosphoenolpyruvate => oxaloacetate + phosphate  (cytosol)
   Genes: TD01GL002218
Subsystem: C4 photosynthetic carbon assimilation cycle, PEPCK type;C4 photosynthetic carbon assimilation cycle, NADP-ME type;C4 photosynthetic carbon assimilation cycle, NAD-ME type;formaldehyde assimilation I (serine pathway);gluconeogenesis II (Methanobacterium thermoautotrophicum);partial TCA cycle (obligate autotrophs);reductive TCA cycle I;ethylene biosynthesis V (engineered);Methanobacterium thermoautotrophicum biosynthetic metabolism;CO2 fixation into oxaloacetate (anaplerotic);L-glutamine biosynthesis III;mixed acid fermentation

1. pentachlorophenol hydroxylase, EC 1.14.13.50
   NADPH + oxygen + pentachlorophenol + H+ => chloride + 2,3,5,6-tetrachloro-1,4-benzoquinone + NADP+ + H2O  (cytosol)
   Genes: TD01GL003547
Subsystem: pentachlorophenol degradation

1. lyngbyatoxin A monooxygenase
   lyngbyatoxin A + NADPH + oxygen + H+ => lyngbyatoxin C + NADP+ + H2O  (cytosol)
   Genes: TD01GL000572
2. lyngbyatoxin A monooxygenase
   lyngbyatoxin A + NADPH + oxygen + H+ => lyngbyatoxin B + NADP+ + H2O  (cytosol)
   Genes: TD01GL000572
Subsystem: lyngbyatoxin biosynthesis

1. ornithine aminotransferase;ornithine delta-transaminase;ornithine delta-aminotransferase;ornithine-delta-aminotransferase, EC 2.6.1.13
   2-oxoglutarate + L-ornithine <=> L-glutamate + L-glutamate-5-semialdehyde  (cytosol)
   Genes: TD01GL002787
Subsystem: L-ornithine degradation II (Stickland reaction);L-Ndelta-acetylornithine biosynthesis;L-proline biosynthesis III;L-citrulline biosynthesis;L-ornithine biosynthesis II;L-arginine degradation I (arginase pathway);L-arginine degradation VI (arginase 2 pathway);L-proline biosynthesis II (from arginine)

1. sarcosine oxidase, EC 1.5.3.1
   oxygen + sarcosine + H2O => formaldehyde + glycine + hydrogen peroxide  (cytosol)
   Genes: TD01GL000426 or TD01GL000427 or TD01GL000424
Subsystem: glycine betaine degradation I;creatinine degradation I;creatinine degradation II

1. cis-vaccenate 11-methyltransferase
   S-Adenosyl-L-methionine + Vaccenoyl-Lipid => S-adenosyl-L-homocysteine + E-11-methyl-12-octadec-12-enoate-lipid + H+  (cytosol)
   Genes: TD01GL000151
2. (E)-11-methyl-12-octadec-12-enoate hydroxylase/cyclase
   an oxidized electron carrier + E-11-methyl-12-octadec-12-enoate-lipid + oxygen => A(H2) + H2O + a [glycerolipid]-10,13-epoxy-11-methyl-octadecadienoate  (cytosol)
   Genes: TD01GL000153
Subsystem: 10,13-epoxy-11-methyl-octadecadienoate biosynthesis

1. 2-oxo-6-methylthiohexanoate aminotransferase
   Amino-Acids-20 + 6-(methylsulfanyl)-2-oxohexanoate <=> 2-Oxo-carboxylates + L-dihomomethionine  (cytosol)
   Genes: TD01GL000590
Subsystem: aliphatic glucosinolate biosynthesis, side chain elongation cycle

1. caffealdehyde 2,3-ring cleavage dioxygenase
   caffealdehyde + oxygen => (2E,4Z,6E)-5-formyl-2-hydroxy-8-oxoocta-2,4,6-trienoate + H+  (cytosol)
   Genes: TD01GL000217
2. caffealdehyde 4,5-ring cleavage dioxygenase
   caffealdehyde + oxygen => (2E,4Z,5E)-2-hydroxy-7-oxo-(2-oxoethylidene)hepta-2,5-dienoate + H+  (cytosol)
   Genes: TD01GL000217
Subsystem: arabidopyrone biosynthesis

1. UDP-N-acetylglucosamine pyrophosphorylase;N-acetylglucosamine-1-phosphate uridylyltransferase;N-acetylglucosamine-1-phosphate uridyltransferase;UDP-N-acetylglucosamine diphosphorylase, EC 2.7.7.23
   N-acetyl-alpha-D-glucosamine 1-phosphate + H+ + UTP => diphosphate + UDP-N-acetyl-alpha-D-glucosamine  (cytosol)
   Genes: TD01GL003773
Subsystem: UDP-N-acetyl-D-glucosamine biosynthesis II;anhydromuropeptides recycling I;UDP-N-acetyl-D-galactosamine biosynthesis II;UDP-N-acetyl-D-glucosamine biosynthesis I

1. 8-amino-3,8-dideoxy-D-manno-octulosonate kinase, EC 2.7.1.166
   ATP + alpha-Kdo8N-(2rarr6)-lipid IVA => ADP + 4-O-phospho-alpha-Kdo8N-(2rarr6)-lipid IVA + H+  (cytosol)
   Genes: TD01GL000016
Subsystem: Kdo8N transfer to lipid IVA

1. myo-inositol 2-dehydrogenase, EC 1.1.1.18
   myo-inositol + NAD+ <=> scyllo-inosose + NADH + H+  (cytosol)
   Genes: TD01GL003421
Subsystem: streptomycin biosynthesis;myo-inositol degradation II;myo-, chiro- and scyllo-inositol degradation;myo-inositol degradation I

1. L-galactose-1-phosphate phosphatase;L-galactose 1-phosphate phosphatase, EC 3.1.3.93
   beta-L-galactose 1-phosphate + H2O => L-Galactose + phosphate  (cytosol)
   Genes: TD01GL001987
Subsystem: L-ascorbate biosynthesis I (L-galactose pathway)

1. succinyl-CoA:acetoacetate CoA-transferase, EC 2.8.3.5
   acetoacetate + succinyl-CoA <=> acetoacetyl-CoA + succinate  (cytosol)
   Genes: TD01GL001910 or TD01GL001911
Subsystem: ketolysis;TCA cycle VIII (helicobacter)

1. 3-methylglutaconyl-CoA hydratase;methylglutaconyl-CoA hydratase, mitochondrial, EC 4.2.1.18
   (S)-3-hydroxy-3-methylglutaryl-CoA <=> 3-methylglutaconyl-CoA + H2O  (cytosol)
   Genes: TD01GL002204
Subsystem: ferrichrome A biosynthesis;L-leucine degradation I

1. 2-(4-hydroxybenzyl)-malate synthase
   acetyl-CoA + 3-(4-hydroxyphenyl)pyruvate + H2O => CoA + 2-(4-hydroxybenzyl)-malate + H+  (cytosol)
   Genes: TD01GL002390 or TD01GL002939
Subsystem: 3-hydroxy-L-homotyrosine biosynthesis

1. phosphomannose isomerase;mannose-6-phosphate isomerase, EC 5.3.1.8
   D-mannose-6-phosphate <=> beta-D-fructofuranose 6-phosphate  (cytosol)
   Genes: TD01GL000981
Subsystem: GDP-mannose biosynthesis;beta-(1,4)-mannan degradation;L-ascorbate biosynthesis I (L-galactose pathway);mannitol biosynthesis;1,5-anhydrofructose degradation;beta-1,4-D-mannosyl-N-acetyl-D-glucosamine degradation;D-mannose degradation;mannitol degradation II

1. bis(molybdenum cofactor) synthase
   molybdopterin + MoO2-molybdopterin cofactor + H+ => bis(molybdenum cofactor) + H2O  (cytosol)
   Genes: TD01GL003337
2. bis(molybdenum cofactor) guanylyltransferase, EC 2.7.7.77
   bis(molybdenum cofactor) + 2 GTP + 2 H+ => bis(guanylyl molybdopterin) cofactor + 2 diphosphate  (cytosol)
   Genes: TD01GL003337
Subsystem: bis(guanylyl molybdenum cofactor) biosynthesis

1. malate dehydrogenase;malate dehydrogenase (NAD-linked);malate dehydrogenase (NAD), EC 1.1.1.37
   (S)-malate + NAD+ <=> NADH + oxaloacetate + H+  (cytosol)
   Genes: TD01GL002551
Subsystem: C4 photosynthetic carbon assimilation cycle, NAD-ME type;TCA cycle V (2-oxoglutarate:ferredoxin oxidoreductase);formaldehyde assimilation I (serine pathway);methylaspartate cycle;gluconeogenesis I;superpathway of glyoxylate cycle and fatty acid degradation;TCA cycle II (plants and fungi);TCA cycle I (prokaryotic);TCA cycle III (animals);anaerobic energy metabolism (invertebrates, cytosol);partial TCA cycle (obligate autotrophs);TCA cycle IV (2-oxoglutarate decarboxylase);reductive TCA cycle II;incomplete reductive TCA cycle;reductive TCA cycle I;gluconeogenesis III;glyoxylate cycle;mixed acid fermentation;pyruvate fermentation to propanoate I;L-aspartate degradation II

1. lysine decarboxylase;L-lysine decarboxylase, EC 4.1.1.18
   L-lysine + H+ => cadaverine + CO2  (cytosol)
   Genes: TD01GL003567
Subsystem: L-lysine degradation X;L-lysine degradation I;bisucaberin biosynthesis;desferrioxamine E biosynthesis;desferrioxamine B biosynthesis;lupanine biosynthesis;aminopropylcadaverine biosynthesis

1. 5-carboxymethylaminomethyluridineuridine-[tRNA] synthase;5-carboxymethylaminomethyluridine-tRNA synthase
   an oxidized electron carrier + glycine + GTP + 5-10-Methylenetetrahydrofolate + H2O + a tRNA uridine34 => 7,8-dihydrofolate monoglutamate + A(H2) + GDP + 2 H+ + phosphate + 5-carbo-me-ami-me-ur-34-tRNALeu  (cytosol)
   Genes: TD01GL003790
Subsystem: tRNA-uridine 2-thiolation (yeast mitochondria)

1. 5,10-methylenetetrahydrofolate reductase;methylene tetrahydrofolate reductase
   5-10-Methylenetetrahydrofolate + NADH + H+ => 5-Methyltetrahydrofolate + NAD+  (cytosol)
   Genes: TD01GL000058 or TD01GL000565
Subsystem: N10-formyl-tetrahydrofolate biosynthesis;reductive acetyl coenzyme A pathway I (homoacetogenic bacteria);folate transformations I;folate transformations II

1. methenyltetrahydrofolate synthetase;5-formyltetrahydrofolate cycloligase;5,10-methenyltetrahydrofolate synthetase;5-formyltetrahydrofolate cyclo-ligase
   5-Formyltetrahydrofolate + ATP => 5-10-Methenyltetrahydrofolate + ADP + phosphate  (cytosol)
   Genes: TD01GL000022
Subsystem: N10-formyl-tetrahydrofolate biosynthesis;folate transformations I;folate transformations II

1. dimethylsulfoniopropionate demethylase
   dimethylsulfoniopropanoate + Tetrahydrofolate => 5-Methyltetrahydrofolate + 3-(methylsulfanyl)propanoate + H+  (cytosol)
   Genes: TD01GL000563
Subsystem: dimethylsulfoniopropanoate degradation III (demethylation)

1. 3-methyl-2-oxobutanoate hydroxymethyltransferase;ketopantoate hydroxymethyltransferase
   3-methyl-2-oxobutanoate + 5-10-Methylenetetrahydrofolate + H2O <=> 2-dehydropantoate + Tetrahydrofolate  (cytosol)
   Genes: TD01GL000370
Subsystem: phosphopantothenate biosynthesis I

1. dihydrofolate reductase
   7,8-dihydrofolate monoglutamate + NADPH + H+ => NADP+ + Tetrahydrofolate  (cytosol)
   Genes: TD01GL002539
Subsystem: N10-formyl-tetrahydrofolate biosynthesis;tetrahydrofolate biosynthesis;folate transformations II

1. gcv system;glycine decarboxylase;glycine cleavage complex
   glycine + NAD+ + Tetrahydrofolate <=> ammonium + CO2 + 5-10-Methylenetetrahydrofolate + NADH  (cytosol)
   Genes: TD01GL001915 or TD01GL001918
Subsystem: photorespiration;N10-formyl-tetrahydrofolate biosynthesis;folate transformations I;folate transformations II

1. cob(I)alamin-dependent methionine synthase
   5-Methyltetrahydrofolate + L-homocysteine => L-methionine + Tetrahydrofolate  (cytosol)
   Genes: TD01GL001839
Subsystem: L-methionine biosynthesis IV (archaea);L-methionine biosynthesis I;L-methionine biosynthesis III;N10-formyl-tetrahydrofolate biosynthesis;folate transformations I;folate transformations II;L-methionine salvage from L-homocysteine

1. lipoyl synthase, EC 2.8.1.8
   Fe4S4-Cluster-Protein + Octanoylated-domains + 6 H+ + 2 Reduced-ferredoxins + 2 S-Adenosyl-L-methionine => 2 5'-deoxyadenosine + (R)-N(6)-dihydrolipoyl-L-lysine residue + 4 Fe2+ + 2 hydrogen sulfide + Iron-Sulfur-Cluster-Scaffold-Proteins + 2 L-methionine + 2 Oxidized-ferredoxins  (cytosol)
   Genes: TD01GL001570
Subsystem: lipoate biosynthesis and incorporation I;lipoate biosynthesis and incorporation III (Bacillus);lipoate biosynthesis and incorporation II

1. Glucose transport via diffusion (extracellular to periplasm)
   D-Glucose [extracellular space] => D-Glucose [cytosol]
Subsystem: Transport, Outer Membrane